P3_F8 (Mvgnu/glyclact): Nitrogen metabolism
Organism: an organism or community that the file does not name
16 reactions and 13 genes.
The model file names no subsystems; reactions are grouped by the subsystem or pathway that their identifiers have in BiGG, VMH, KEGG or MetaCyc, so a group may be only a fragment of its pathway.

1. 4-(2-Aminoethyl)-1,2-benzenediol:oxygen oxidoreductase(deaminating)(flavin-containing) (42A12BOOXpp), EC 1.4.3.21, 1.4.3.4, 1.4.9.2, 1.4.99.4
   Dopamine + H2O + O2 → 3,4-Dihydroxyphenylacetaldehyde + Hydrogen peroxide + Ammonium  (periplasm)

2. Allantoinase (ALLTN), EC 3.5.2.5
   Allantoin + H2O → Allantoate + H+  (cytosol)
   Genes: PALJNNCD_01528

3. Allantoate amidinohydrolase (ALLTAMH2)
   Allantoate + H2O + 2 H+ → CO2 + Ammonium + S-ureidoglycine  (cytosol)
   Genes: PALJNNCD_01605

4. Ureidoglycine aminohydrolase (UGCIAMH)
   H2O + S-ureidoglycine → Ammonium + (-)-Ureidoglycolate  (cytosol)
   Genes: PALJNNCD_01603

5. Ureidoglycolate hydrolase (UGLYCH), EC 3.5.1.116, 3.5.3.19
   H2O + 2 H+ + (-)-Ureidoglycolate → CO2 + Glyoxylate + 2 Ammonium  (cytosol)
   Genes: PALJNNCD_00870 or PALJNNCD_01518

6. Carbamate kinase (CBMKr), EC 2.7.2.2
   ATP + CO2 + Ammonium ⇌ ADP + Carbamoyl phosphate + 2 H+  (cytosol)
   Genes: PALJNNCD_01610

7. Cyanate aminohydrolase (CYNTAH), EC 4.2.1.104
   Cyanate + 3 H+ + Bicarbonate → 2 CO2 + Ammonium  (cytosol)

8. NADH:flavorubredoxin oxidoreductase (NHFRBO), EC 1.7.1.14
   H+ + Nicotinamide adenine dinucleotide - reduced + 2 Nitric oxide → H2O + Nitrous oxide + Nicotinamide adenine dinucleotide  (cytosol)
   Genes: PALJNNCD_00187 and PALJNNCD_00188

9. Nitrous oxide reductase (nadh) (N2OR), EC 1.7.99.6
   H+ + Nitrous oxide + Nicotinamide adenine dinucleotide - reduced → H2O + Nitrogen + Nicotinamide adenine dinucleotide  (cytosol)
   Genes: PALJNNCD_03137

10. Nitric oxide dioxygenase (NODOx), EC 1.14.12.17
   Nicotinamide adenine dinucleotide - reduced + 2 Nitric oxide + 2 O2 → H+ + Nicotinamide adenine dinucleotide + 2 Nitrate  (cytosol)
   Genes: PALJNNCD_01400

11. Nitrate reductase (Cytochrome c) periplasmic (NO3R3pp)
   2 Ferrocytochrome C [cytosol] + 4 H+ [cytosol] + Nitrate [cytosol] → 2 Ferricytochrome c [cytosol] + H2O [cytosol] + 2 H+ [periplasm] + Nitrite [cytosol]

12. Nitric oxide dioxygenase (NODOy), EC 1.14.12.17
   Nicotinamide adenine dinucleotide phosphate - reduced + 2 Nitric oxide + 2 O2 → H+ + Nicotinamide adenine dinucleotide phosphate + 2 Nitrate  (cytosol)
   Genes: PALJNNCD_01400

13. Phenethylamine oxidase (PEAMNOpp), EC 1.4.3.21, 1.4.3.22, 1.4.3.4, 1.4.3.6
   H2O + O2 + Phenethylamine → Hydrogen peroxide + Ammonium + Phenylacetaldehyde  (periplasm)

14. Tyramine:oxygen oxidoreductase(deaminating)(flavin-containing) (periplasm) (TYROXDApp), EC 1.4.3.21, 1.4.3.22, 1.4.3.4, 1.4.9.2, 1.4.99.4
   H2O + O2 + Tyramine → 4-Hydroxyphenylacetaldehyde + Hydrogen peroxide + Ammonium  (periplasm)

15. Urea carboxylase (UREASE), EC 6.3.4.6
   ATP + Bicarbonate + Urea ⇌ ADP + Allophanate + H+ + Phosphate  (cytosol)
   Genes: PALJNNCD_01253 or PALJNNCD_03486

16. Allophanate hydrolase (ALPHNH), EC 3.5.1.54
   Allophanate + H2O + 3 H+ → 2 CO2 + 2 Ammonium  (cytosol)
   Genes: PALJNNCD_01254 or PALJNNCD_03486 or (PALJNNCD_01253 and PALJNNCD_01254)

Genes: PALJNNCD_01605, PALJNNCD_01528, PALJNNCD_01254, PALJNNCD_03486, PALJNNCD_01253, PALJNNCD_01610, PALJNNCD_03137, PALJNNCD_00187, PALJNNCD_00188, PALJNNCD_01400, PALJNNCD_01603, PALJNNCD_00870, PALJNNCD_01518